Lactobacillus plantarum strain Nizo2484 (Tjmoutinho/Lactobacillus): Methane metabolism
Organism: Lactiplantibacillus plantarum
3 reactions and 6 genes.
The model file names no subsystems; reactions are grouped by the subsystem or pathway that their identifiers have in BiGG, VMH, KEGG or MetaCyc, so a group may be only a fragment of its pathway.

1. ATP:D-fructose-6-phosphate 1-phosphotransferase (rxn00545_c), EC 2.7.1.11
   ATP + D-fructose-6-phosphate <-> ADP + H+ + D-fructose-1,6-bisphosphate  (cytosol)
   Genes: 1590_._203_._peg_._205 or (1590_._203_._peg_._1144 or 1590_._203_._peg_._2001)

2. D-Fructose-1,6-bisphosphate 1-phosphohydrolase (rxn00549_c), EC 3.1.3.11
   H2O + D-fructose-1,6-bisphosphate -> Phosphate + D-fructose-6-phosphate  (cytosol)
   Genes: 1590_._203_._peg_._2308 or 1590_._203_._peg_._3149

3. D-fructose-1,6-bisphosphate D-glyceraldehyde-3-phosphate-lyase (glycerone-phosphate-forming) (rxn00786_c), EC 4.1.2.13
   D-fructose-1,6-bisphosphate <-> Glycerone-phosphate + Glyceraldehyde3-phosphate  (cytosol)
   Genes: 1590_._203_._peg_._1078